Glycerophospholipid metabolism in Helicobacter pylori PeCan18 (part 2 of 2)
Subsystem of AGORA2 Helicobacter pylori PeCan18, a genome-scale metabolic model of Helicobacter pylori PeCan18, version 2.01. It holds 148 reactions and 33 genes.
Reactions are grouped by the subsystem they have in other AGORA2 strains.

74. anteisopentadecanoyl-phosphatidate cytidylyltransferase (DASYNAI15), EC 2.7.7.41
   CTP + H+ + 1,2-dianteisopentadecanoyl-sn-glycerol 3-phosphate (12-methyl-tetradecanoyl, anteiso-C15) -> CDP-1,2-dianteisopentadecanoylglycerol (12-methyl-tetradecanoyl, anteiso-C15) + Diphosphate  (cytoplasm)
   Genes: HPPC18_RS01075 or WP_000656950.1 or HPPC18_RS07550
   MetaNetX MNXR80505

75. anteisopentadecanoyl-CDPdiacylglycerolsn-glycerol-3-phosphate 3-phosphatidyltransferase (PGSAAI15), EC 2.7.8.5
   CDP-1,2-dianteisopentadecanoylglycerol (12-methyl-tetradecanoyl, anteiso-C15) + Glycerol 3-phosphate -> CMP + H+ + Phosphatidylglycerophosphate (12-methyl-tetradecanoyl, anteiso-C15)  (cytoplasm)
   Genes: WP_014662338.1 or HPPC18_RS02135
   MetaNetX MNXR28720

76. anteisopentadecanoyl-Phosphatidylglycerophosphate phosphohydrolase (PGPPAI15), EC 3.1.3.27
   H2O + Phosphatidylglycerophosphate (12-methyl-tetradecanoyl, anteiso-C15) -> Phosphatidylglycerol (12-methyl-tetradecanoyl, anteiso-C15) + phosphate  (cytoplasm)
   Genes: HPPC18_RS03550 or WP_000357334.1
   MetaNetX MNXR28726

77. anteisopentadecanoyl-CDPdiacylglycerol-serine O-phosphatidyltransferase (PSSAAI15), EC 2.7.8.8
   CDP-1,2-dianteisopentadecanoylglycerol (12-methyl-tetradecanoyl, anteiso-C15) + L-serine -> CMP + H+ + Phosphatidylserine (12-methyl-tetradecanoyl, anteiso-C15)  (cytoplasm)
   Genes: WP_001122196.1 or HPPC18_RS01865
   MetaNetX MNXR28687

78. anteisopentadecanoyl-phosphatidylserine decarboxylase (PSDAI15), EC 4.1.1.65
   H+ + Phosphatidylserine (12-methyl-tetradecanoyl, anteiso-C15) -> CO2 + Phosphatidylethanolamine (12-methyl-tetradecanoyl, anteiso-C15)  (cytoplasm)
   Genes: WP_000226141.1
   MetaNetX MNXR28693

79. anteisopentadecanoyl-glycerol-3-phosphate O-acyltransferase (G3PATAI15), EC 2.3.1.15
   fa4coa,Anteiso-C15:0 CoA Anteisopentadecanoyl-CoA + Glycerol 3-phosphate + H+ -> 1-anteisopentadecanoyl-sn-glycerol 3-phosphate (12-methyl-tetradecanoyl, anteiso-C15) + CoA  (cytoplasm)
   Genes: WP_014662441.1 or (HPPC18_RS07005 and HPPC18_RS01000)
   MetaNetX MNXR28666

80. anteisoheptadecanoyl-1-acylglycerol-3-phosphate O-acyltransferase (ACOAAGPATAI17), EC 2.3.1.51
   1-anteisoheptadecanoyl-sn-glycerol 3-phosphate (14-methyl-hexadecanoyl, anteiso-C17) + fa12coa,Anteiso-C17:0 CoA Anteisoheptadecanoyl-CoA -> CoA + 1,2-dianteisoheptadecanoyl-sn-glycerol 3-phosphate (14-methyl-hexadecanoyl, anteiso-C17)  (cytoplasm)
   Genes: WP_000841250.1 or HPPC18_RS06705
   MetaNetX MNXR28671

81. anteisoheptadecanoyl-phosphatidate cytidylyltransferase (DASYNAI17), EC 2.7.7.41
   CTP + H+ + 1,2-dianteisoheptadecanoyl-sn-glycerol 3-phosphate (14-methyl-hexadecanoyl, anteiso-C17) -> CDP-1,2-dianteisoheptadecanoylglycerol (14-methyl-hexadecanoyl, anteiso-C17) + Diphosphate  (cytoplasm)
   Genes: HPPC18_RS07550 or WP_000656950.1 or HPPC18_RS01075
   MetaNetX MNXR80502

82. anteisoheptadecanoyl-CDPdiacylglycerolsn-glycerol-3-phosphate 3-phosphatidyltransferase (PGSAAI17), EC 2.7.8.5
   CDP-1,2-dianteisoheptadecanoylglycerol (14-methyl-hexadecanoyl, anteiso-C17) + Glycerol 3-phosphate -> CMP + H+ + Phosphatidylglycerophosphate (14-methyl-hexadecanoyl, anteiso-C17)  (cytoplasm)
   Genes: WP_014662338.1 or HPPC18_RS02135
   MetaNetX MNXR28717

83. anteisoheptadecanoyl-Phosphatidylglycerophosphate phosphohydrolase (PGPPAI17), EC 3.1.3.27
   H2O + Phosphatidylglycerophosphate (14-methyl-hexadecanoyl, anteiso-C17) -> Phosphatidylglycerol (14-methyl-hexadecanoyl, anteiso-C17) + phosphate  (cytoplasm)
   Genes: HPPC18_RS03550 or WP_000357334.1
   MetaNetX MNXR28723

84. anteisoheptadecanoyl-CDPdiacylglycerol-serine O-phosphatidyltransferase (PSSAAI17), EC 2.7.8.8
   CDP-1,2-dianteisoheptadecanoylglycerol (14-methyl-hexadecanoyl, anteiso-C17) + L-serine -> CMP + H+ + Phosphatidylserine (14-methyl-hexadecanoyl, anteiso-C17)  (cytoplasm)
   Genes: WP_001122196.1 or HPPC18_RS01865
   MetaNetX MNXR28684

85. anteisoheptadecanoyl-phosphatidylserine decarboxylase (PSDAI17), EC 4.1.1.65
   H+ + Phosphatidylserine (14-methyl-hexadecanoyl, anteiso-C17) -> CO2 + Phosphatidylethanolamine (14-methyl-hexadecanoyl, anteiso-C17)  (cytoplasm)
   Genes: WP_000226141.1
   MetaNetX MNXR28690

86. anteisoheptadecanoyl-glycerol-3-phosphate O-acyltransferase (G3PATAI17), EC 2.3.1.15
   fa12coa,Anteiso-C17:0 CoA Anteisoheptadecanoyl-CoA + Glycerol 3-phosphate -> 1-anteisoheptadecanoyl-sn-glycerol 3-phosphate (14-methyl-hexadecanoyl, anteiso-C17) + CoA  (cytoplasm)
   Genes: WP_014662441.1 or (HPPC18_RS01000 and HPPC18_RS07005)
   MetaNetX MNXR28663

87. N-Acyl-L-amino-acid amidohydrolase (ALAAH)
   N-Acyl-L-amino acid + H2O <-> R total + H+ + L-2-Amino acid  (cytoplasm)
   Genes: WP_000992431.1

88. 6-carboxyhexanoate-CoA ligase (CHCOAL), EC 6.2.1.14
   ATP + CoA + Pimelate -> AMP + Pimeloyl-CoA + Diphosphate  (cytoplasm)
   MetaNetX MNXR1141

89. Choline dehydrogenase (NADP) (CHOLDH)
   Choline + NADP+ <-> betaine aldehyde + H+ + NADPH  (cytoplasm)
   Genes: HPPC18_RS05400

90. diacylglycerol kinase (n-C12:0) (DAGK120), EC 2.7.1.107
   1,2-Diacyl-sn-glycerol (didodecanoyl, n-C12:0) + ATP -> ADP + H+ + 1,2-didodecanoyl-sn-glycerol 3-phosphate  (cytoplasm)
   Genes: HPPC18_RS03370 or WP_001279192.1
   MetaNetX MNXR94179

91. CDP-diacylglycerol synthetase (n-C12:0) (DASYN120), EC 2.7.7.41
   CTP + H+ + 1,2-didodecanoyl-sn-glycerol 3-phosphate -> CDP-1,2-didodecanoylglycerol + Diphosphate  (cytoplasm)
   Genes: HPPC18_RS01075 or WP_000656950.1 or HPPC18_RS07550
   MetaNetX MNXR68647

92. CDP-Diacylglycerol pyrophostatase (n-C12:0) (CDAPPA120), EC 3.6.1.26
   CDP-1,2-didodecanoylglycerol + H2O -> CMP + 2 H+ + 1,2-didodecanoyl-sn-glycerol 3-phosphate  (cytoplasm)
   Genes: HPPC18_RS04210
   MetaNetX MNXR68488

93. Phosphatidylglycerol synthase (n-C12:0) (PGSA120), EC 2.7.8.5
   CDP-1,2-didodecanoylglycerol + Glycerol 3-phosphate -> CMP + H+ + Phosphatidylglycerophosphate (didodecanoyl, n-C12:0)  (cytoplasm)
   Genes: WP_014662338.1 or HPPC18_RS02135
   MetaNetX MNXR69692

94. phosphatidylglycerol phosphate phosphatase (n-C14:0) (PGPP120), EC 3.1.3.27
   H2O + Phosphatidylglycerophosphate (didodecanoyl, n-C12:0) -> Phosphatidylglycerol (didodecanoyl, n-C12:0) + phosphate  (cytoplasm)
   Genes: HPPC18_RS03550 or WP_000357334.1
   MetaNetX MNXR69680

95. Phosphatidylserine syntase (n-C12:0) (PSSA120), EC 2.7.8.8
   CDP-1,2-didodecanoylglycerol + L-serine -> CMP + H+ + phosphatidylserine (didodecanoyl, n-C12:0)  (cytoplasm)
   Genes: HPPC18_RS01865 or WP_001122196.1
   MetaNetX MNXR69812

96. Phosphatidylserine decarboxylase (n-C12:0) (PSD120), EC 4.1.1.65
   H+ + phosphatidylserine (didodecanoyl, n-C12:0) -> CO2 + phosphatidylethanolamine (didodecanoyl, n-C12:0)  (cytoplasm)
   Genes: WP_000226141.1
   MetaNetX MNXR84034

97. diacylglycerol kinase (n-C14:0) (DAGK140), EC 2.7.1.107
   1,2-Diacyl-sn-glycerol (ditetradecanoyl, n-C14:0) + ATP -> ADP + H+ + 1,2-ditetradecanoyl-sn-glycerol 3-phosphate  (cytoplasm)
   Genes: HPPC18_RS03370 or WP_001279192.1
   MetaNetX MNXR94180

98. diacylglycerol kinase (n-C14:1) (DAGK141), EC 2.7.1.107
   1,2-Diacyl-sn-glycerol (ditetradec-7-enoyl, n-C14:1) + ATP -> ADP + H+ + 1,2-ditetradec-7-enoyl-sn-glycerol 3-phosphate  (cytoplasm)
   Genes: HPPC18_RS03370 or WP_001279192.1
   MetaNetX MNXR94181

99. CDP-diacylglycerol synthetase (n-C14:1) (DASYN141), EC 2.7.7.41
   CTP + H+ + 1,2-ditetradec-7-enoyl-sn-glycerol 3-phosphate -> CDP-1,2-ditetradec-7-enoylglycerol + Diphosphate  (cytoplasm)
   Genes: HPPC18_RS01075 or WP_000656950.1 or HPPC18_RS07550
   MetaNetX MNXR68649

100. CDP-Diacylglycerol pyrophostatase (n-C14:1) (CDAPPA141), EC 3.6.1.26
   CDP-1,2-ditetradec-7-enoylglycerol + H2O -> CMP + 2 H+ + 1,2-ditetradec-7-enoyl-sn-glycerol 3-phosphate  (cytoplasm)
   Genes: HPPC18_RS04210
   MetaNetX MNXR68490

101. Phosphatidylglycerol synthase (n-C14:1) (PGSA141), EC 2.7.8.5
   CDP-1,2-ditetradec-7-enoylglycerol + Glycerol 3-phosphate -> CMP + H+ + Phosphatidylglycerophosphate (ditetradec-7-enoyl, n-C14:1)  (cytoplasm)
   Genes: WP_014662338.1 or HPPC18_RS02135
   MetaNetX MNXR69694

102. phosphatidylglycerol phosphate phosphatase (n-C14:1) (PGPP141), EC 3.1.3.27
   H2O + Phosphatidylglycerophosphate (ditetradec-7-enoyl, n-C14:1) -> Phosphatidylglycerol (ditetradec-7-enoyl, n-C14:1) + phosphate  (cytoplasm)
   Genes: WP_000357334.1 or HPPC18_RS03550
   MetaNetX MNXR94244

103. Phosphatidylserine syntase (n-C14:1) (PSSA141), EC 2.7.8.8
   CDP-1,2-ditetradec-7-enoylglycerol + L-serine -> CMP + H+ + phosphatidylserine (ditetradec-7-enoyl, n-C14:1)  (cytoplasm)
   Genes: WP_001122196.1 or HPPC18_RS01865
   MetaNetX MNXR69814

104. Phosphatidylserine decarboxylase (n-C14:1) (PSD141), EC 4.1.1.65
   H+ + phosphatidylserine (ditetradec-7-enoyl, n-C14:1) -> CO2 + phosphatidylethanolamine (ditetradec-7-enoyl, n-C14:1)  (cytoplasm)
   Genes: WP_000226141.1
   MetaNetX MNXR94266

105. diacylglycerol kinase (n-C16:0) (DAGK160), EC 2.7.1.107
   1,2-Diacyl-sn-glycerol (dihexadecanoyl, n-C16:0) + ATP -> ADP + H+ + 1,2-dihexadecanoyl-sn-glycerol 3-phosphate  (cytoplasm)
   Genes: WP_001279192.1 or HPPC18_RS03370
   MetaNetX MNXR82117

106. diacylglycerol kinase (n-C16:1) (DAGK161), EC 2.7.1.107
   1,2-Diacyl-sn-glycerol (dihexadec-9-enoyl, n-C16:1) + ATP -> ADP + H+ + 1,2-dihexadec-9-enoyl-sn-glycerol 3-phosphate  (cytoplasm)
   Genes: HPPC18_RS03370 or WP_001279192.1
   MetaNetX MNXR94182

107. CDP-diacylglycerol synthetase (n-C16:1) (DASYN161), EC 2.7.7.41
   CTP + H+ + 1,2-dihexadec-9-enoyl-sn-glycerol 3-phosphate -> CDP-1,2-dihexadec-9-enoylglycerol + Diphosphate  (cytoplasm)
   Genes: HPPC18_RS01075 or WP_000656950.1 or HPPC18_RS07550
   MetaNetX MNXR68652

108. CDP-Diacylglycerol pyrophostatase (n-C16:1) (CDAPPA161), EC 3.6.1.26
   CDP-1,2-dihexadec-9-enoylglycerol + H2O -> CMP + 2 H+ + 1,2-dihexadec-9-enoyl-sn-glycerol 3-phosphate  (cytoplasm)
   Genes: HPPC18_RS04210
   MetaNetX MNXR68493

109. Phosphatidylglycerol synthase (n-C16:1) (PGSA161), EC 2.7.8.5
   CDP-1,2-dihexadec-9-enoylglycerol + Glycerol 3-phosphate -> CMP + H+ + Phosphatidylglycerophosphate (dihexadec-9-enoyl, n-C16:1)  (cytoplasm)
   Genes: WP_014662338.1 or HPPC18_RS02135
   MetaNetX MNXR69697

110. phosphatidylglycerol phosphate phosphatase (n-C16:1) (PGPP161), EC 3.1.3.27
   H2O + Phosphatidylglycerophosphate (dihexadec-9-enoyl, n-C16:1) -> Phosphatidylglycerol (dihexadec-9-enoyl, n-C16:1) + phosphate  (cytoplasm)
   Genes: WP_000357334.1 or HPPC18_RS03550
   MetaNetX MNXR69685

111. Phosphatidylserine syntase (n-C16:1) (PSSA161), EC 2.7.8.8
   CDP-1,2-dihexadec-9-enoylglycerol + L-serine -> CMP + H+ + phosphatidylserine (dihexadec-9-enoyl, n-C16:1)  (cytoplasm)
   Genes: WP_001122196.1 or HPPC18_RS01865
   MetaNetX MNXR69816

112. Phosphatidylserine decarboxylase (n-C16:1) (PSD161), EC 4.1.1.65
   H+ + phosphatidylserine (dihexadec-9-enoyl, n-C16:1) -> CO2 + phosphatidylethanolamine (dihexadec-9enoyl, n-C16:1)  (cytoplasm)
   Genes: WP_000226141.1
   MetaNetX MNXR84036

113. diacylglycerol kinase (n-C18:0) (DAGK180), EC 2.7.1.107
   1,2-Diacyl-sn-glycerol (dioctadecanoyl, n-C18:0) + ATP -> ADP + H+ + 1,2-dioctadecanoyl-sn-glycerol 3-phosphate  (cytoplasm)
   Genes: HPPC18_RS03370 or WP_001279192.1
   MetaNetX MNXR94183

114. diacylglycerol kinase (n-C18:1) (DAGK181), EC 2.7.1.107
   1,2-Diacyl-sn-glycerol (dioctadec-11-enoyl, n-C18:1) + ATP -> ADP + H+ + 1,2-dioctadec-11-enoyl-sn-glycerol 3-phosphate  (cytoplasm)
   Genes: HPPC18_RS03370 or WP_001279192.1
   MetaNetX MNXR94184

115. CDP-diacylglycerol synthetase (n-C18:1) (DASYN181), EC 2.7.7.41
   CTP + H+ + 1,2-dioctadec-11-enoyl-sn-glycerol 3-phosphate -> CDP-1,2-dioctadec-11-enoylglycerol + Diphosphate  (cytoplasm)
   Genes: HPPC18_RS01075 or WP_000656950.1 or HPPC18_RS07550
   MetaNetX MNXR68654

116. CDP-Diacylglycerol pyrophostatase (n-C18:1) (CDAPPA181), EC 3.6.1.26
   CDP-1,2-dioctadec-11-enoylglycerol + H2O -> CMP + 2 H+ + 1,2-dioctadec-11-enoyl-sn-glycerol 3-phosphate  (cytoplasm)
   Genes: HPPC18_RS04210
   MetaNetX MNXR68495

117. Phosphatidylglycerol synthase (n-C18:1) (PGSA181), EC 2.7.8.5
   CDP-1,2-dioctadec-11-enoylglycerol + Glycerol 3-phosphate -> CMP + H+ + Phosphatidylglycerophosphate (dioctadec-11-enoyl, n-C18:1)  (cytoplasm)
   Genes: HPPC18_RS02135 or WP_014662338.1
   MetaNetX MNXR69699

118. phosphatidylglycerol phosphate phosphatase (n-C18:1) (PGPP181), EC 3.1.3.27
   H2O + Phosphatidylglycerophosphate (dioctadec-11-enoyl, n-C18:1) -> Phosphatidylglycerol (dioctadec-11-enoyl, n-C18:1) + phosphate  (cytoplasm)
   Genes: HPPC18_RS03550 or WP_000357334.1
   MetaNetX MNXR69687

119. Phosphatidylserine syntase (n-C18:1) (PSSA181), EC 2.7.8.8
   CDP-1,2-dioctadec-11-enoylglycerol + L-serine -> CMP + H+ + phosphatidylserine (dioctadec-11-enoyl, n-C18:1)  (cytoplasm)
   Genes: HPPC18_RS01865 or WP_001122196.1
   MetaNetX MNXR69818

120. Phosphatidylserine decarboxylase (n-C18:1) (PSD181), EC 4.1.1.65
   H+ + phosphatidylserine (dioctadec-11-enoyl, n-C18:1) -> CO2 + phosphatidylethanolamine (dioctadec-11-enoyl, n-C18:1)  (cytoplasm)
   Genes: WP_000226141.1
   MetaNetX MNXR69807

121. Ethanolamine-Phosphate Cytidylyltransferase (EPCTX), EC 2.7.7.14
   (2-Aminoethyl)phosphonate + CTP + H+ -> CMP-2-aminoethylphosphonate + Diphosphate  (cytoplasm)
   Genes: HPPC18_RS06650

122. glycerol-3-phosphate acyltransferase (C12:0) (G3PAT120), EC 2.3.1.15
   Dodecanoyl-ACP (n-C12:0ACP) + Glycerol 3-phosphate -> 1-acyl-sn-glycerol 3-phosphate(2-) + acyl carrier protein  (cytoplasm)
   Genes: WP_014662441.1 or (HPPC18_RS01000 and HPPC18_RS07005)
   MetaNetX MNXR55513

123. 1-tetradecanoyl-sn-glycerol 3-phosphate O-acyltransferase (n-C12:0) (AGPAT120), EC 2.3.1.51
   1-acyl-sn-glycerol 3-phosphate(2-) + Dodecanoyl-ACP (n-C12:0ACP) -> acyl carrier protein + 1,2-didodecanoyl-sn-glycerol 3-phosphate  (cytoplasm)
   Genes: HPPC18_RS06705 or WP_000841250.1
   MetaNetX MNXR68311

124. glycerol-3-phosphate acyltransferase (C14:0) (G3PAT140), EC 2.3.1.15
   Glycerol 3-phosphate + Myristoyl-ACP (n-C14:0ACP) -> 1-tetradecanoyl-sn-glycerol 3-phosphate + acyl carrier protein  (cytoplasm)
   Genes: WP_014662441.1 or (HPPC18_RS07005 and HPPC18_RS01000)
   MetaNetX MNXR69065

125. 1-tetradecanoyl-sn-glycerol 3-phosphate O-acyltransferase (n-C14:0) (AGPAT140), EC 2.3.1.51
   1-tetradecanoyl-sn-glycerol 3-phosphate + Myristoyl-ACP (n-C14:0ACP) -> acyl carrier protein + 1,2-ditetradecanoyl-sn-glycerol 3-phosphate  (cytoplasm)
   Genes: HPPC18_RS06705 or WP_000841250.1
   MetaNetX MNXR81582

126. glycerol-3-phosphate acyltransferase (C14:1) (G3PAT141), EC 2.3.1.15
   Glycerol 3-phosphate + cis-tetradec-7-enoyl-[acyl-carrier protein] (n-C14:1) -> 1-tetradec-7-enoyl-sn-glycerol 3-phosphate + acyl carrier protein  (cytoplasm)
   Genes: WP_014662441.1 or (HPPC18_RS01000 and HPPC18_RS07005)
   MetaNetX MNXR69066

127. 1-tetradec-7-enoyl-sn-glycerol 3-phosphate O-acyltransferase (n-C14:1) (AGPAT141), EC 2.3.1.51
   1-tetradec-7-enoyl-sn-glycerol 3-phosphate + cis-tetradec-7-enoyl-[acyl-carrier protein] (n-C14:1) -> acyl carrier protein + 1,2-ditetradec-7-enoyl-sn-glycerol 3-phosphate  (cytoplasm)
   Genes: HPPC18_RS06705 or WP_000841250.1
   MetaNetX MNXR68313

128. glycerol-3-phosphate acyltransferase (C16:0) (G3PAT160), EC 2.3.1.15
   Glycerol 3-phosphate + Palmitoyl-ACP (n-C16:0ACP) -> 1-hexadecanoyl-sn-glycerol 3-phosphate + acyl carrier protein  (cytoplasm)
   Genes: WP_014662441.1 or (HPPC18_RS07005 and HPPC18_RS01000)
   MetaNetX MNXR69067

129. 1-hexadecanoyl-sn-glycerol 3-phosphate O-acyltransferase (n-C16:0) (AGPAT160), EC 2.3.1.51
   1-hexadecanoyl-sn-glycerol 3-phosphate + Palmitoyl-ACP (n-C16:0ACP) -> acyl carrier protein + 1,2-dihexadecanoyl-sn-glycerol 3-phosphate  (cytoplasm)
   Genes: WP_000841250.1 or HPPC18_RS06705
   MetaNetX MNXR81583

130. glycerol-3-phosphate acyltransferase (C16:1) (G3PAT161), EC 2.3.1.15
   Glycerol 3-phosphate + cis-hexadec-9-enoyl-[acyl-carrier protein] (n-C16:1) -> 1-hexadec-9-enoyl-sn-glycerol 3-phosphate + acyl carrier protein  (cytoplasm)
   Genes: WP_014662441.1 or (HPPC18_RS01000 and HPPC18_RS07005)
   MetaNetX MNXR82925

131. 1-hexadec-7-enoyl-sn-glycerol 3-phosphate O-acyltransferase (n-C16:1) (AGPAT161), EC 2.3.1.51
   1-hexadec-9-enoyl-sn-glycerol 3-phosphate + cis-hexadec-9-enoyl-[acyl-carrier protein] (n-C16:1) -> acyl carrier protein + 1,2-dihexadec-9-enoyl-sn-glycerol 3-phosphate  (cytoplasm)
   Genes: HPPC18_RS06705 or WP_000841250.1
   MetaNetX MNXR81585

132. glycerol-3-phosphate acyltransferase (C18:0) (G3PAT180), EC 2.3.1.15
   Glycerol 3-phosphate + Octadecanoyl-ACP (n-C18:0ACP) -> 1-octadecanoyl-sn-glycerol 3-phosphate + acyl carrier protein  (cytoplasm)
   Genes: WP_014662441.1 or (HPPC18_RS07005 and HPPC18_RS01000)
   MetaNetX MNXR82926

133. 1-octadecanoyl-sn-glycerol 3-phosphate O-acyltransferase (n-C18:0) (AGPAT180), EC 2.3.1.51
   1-octadecanoyl-sn-glycerol 3-phosphate + Octadecanoyl-ACP (n-C18:0ACP) -> acyl carrier protein + 1,2-dioctadecanoyl-sn-glycerol 3-phosphate  (cytoplasm)
   Genes: HPPC18_RS06705 or WP_000841250.1
   MetaNetX MNXR81586

134. glycerol-3-phosphate acyltransferase (C18:1) (G3PAT181), EC 2.3.1.15
   Glycerol 3-phosphate + cis-octadec-11-enoyl-[acyl-carrier protein] (n-C18:1) -> 1-octadec-11-enoyl-sn-glycerol 3-phosphate + acyl carrier protein  (cytoplasm)
   Genes: WP_014662441.1 or (HPPC18_RS07005 and HPPC18_RS01000)
   MetaNetX MNXR82928

135. 1-octadec-7-enoyl-sn-glycerol 3-phosphate O-acyltransferase (n-C18:1) (AGPAT181), EC 2.3.1.51
   1-octadec-11-enoyl-sn-glycerol 3-phosphate + cis-octadec-11-enoyl-[acyl-carrier protein] (n-C18:1) -> acyl carrier protein + 1,2-dioctadec-11-enoyl-sn-glycerol 3-phosphate  (cytoplasm)
   Genes: WP_000841250.1 or HPPC18_RS06705
   MetaNetX MNXR81588

136. Glycerol-3-Phosphate Dehydrogenase (NAD) (G3PD1), EC 1.1.1.94
   Glycerol 3-phosphate + NAD+ <-> Dihydroxyacetone phosphate + H+ + NADH  (cytoplasm)
   Genes: HPPC18_RS04680 or HPPC18_RS04680
   MetaNetX MNXR2438

137. glycerol-3-phosphate dehydrogenase (NADP) (G3PD2), EC 1.1.1.94
   Glycerol 3-phosphate + NADP+ -> Dihydroxyacetone phosphate + H+ + NADPH  (cytoplasm)
   Genes: HPPC18_RS04680 or HPPC18_RS04680
   Rhea 11099; KEGG R00844; MetaNetX MNXR99877

138. Phosphatidylcholine:Sterol O-Acyltransferase (HMR_0634), EC 2.3.1.43
   cholesterol + Phosphatidylcholine -> lysophosphatidylcholine + cholesterol ester  (cytoplasm)
   Genes: HPPC18_RS02865 or WP_000491893.1
   Rhea 21207; KEGG R02114

139. Lysolecithin 2,3-acylmutase (LPCHOL23AM)
   2-Acyl-Sn-Glycero-3-Phosphocholine <-> lysophosphatidylcholine  (cytoplasm)
   Genes: HPPC18_RS06325 or HPPC18_RS00390 or WP_000688363.1

140. anteisoheptadecanoyl-Diacylglycerol kinase (IAHDGK), EC 2.7.1.107
   1,2-Dianteisoheptadecanoyl-sn-glycerol + ATP -> ADP + H+ + 1,2-dianteisoheptadecanoyl-sn-glycerol 3-phosphate (14-methyl-hexadecanoyl, anteiso-C17)  (cytoplasm)
   Genes: WP_001279192.1 or HPPC18_RS03370
   MetaNetX MNXR28711

141. anteisopentadecanoyl-Diacylglycerol kinase (IAPDGK), EC 2.7.1.107
   1,2-Dianteisopentadecanoyl-sn-glycerol + ATP -> ADP + H+ + 1,2-dianteisopentadecanoyl-sn-glycerol 3-phosphate (12-methyl-tetradecanoyl, anteiso-C15)  (cytoplasm)
   Genes: WP_001279192.1 or HPPC18_RS03370
   MetaNetX MNXR28714

142. isoheptadecanoyl-Diacylglycerol kinase (IHDGK), EC 2.7.1.107
   1,2-Diisoheptadecanoyl-sn-glycerol + ATP -> ADP + H+ + 1,2-diisoheptadecanoyl-sn-glycerol 3-phosphate (15-methyl-hexadecanoyl, iso-C17)  (cytoplasm)
   Genes: HPPC18_RS03370 or WP_001279192.1
   MetaNetX MNXR28710

143. isohexadecanoyl-Diacylglycerol kinase (IHXDGK), EC 2.7.1.107
   1,2-Diisohexadecanoyl-sn-glycerol + ATP -> ADP + H+ + 1,2-diisohexadecanoyl-sn-glycerol 3-phosphate (14-methyl-pentadecanoyl, iso-C16)  (cytoplasm)
   Genes: WP_001279192.1 or HPPC18_RS03370
   MetaNetX MNXR28715

144. isopentadecanoyl-Diacylglycerol kinase (IPDGK), EC 2.7.1.107
   1,2-Diisopentadecanoyl-sn-glycerol + ATP -> ADP + H+ + 1,2-diisopentadecanoyl-sn-glycerol 3-phosphate (13-methyl-tetradecanoyl, iso-C15)  (cytoplasm)
   Genes: WP_001279192.1 or HPPC18_RS03370
   MetaNetX MNXR28713

145. isotetradecanoyl-Diacylglycerol kinase (ITDGK), EC 2.7.1.107
   1,2-Diisotetradecanoyl-sn-glycerol + ATP -> ADP + H+ + 1,2-diisotetradecanoyl-sn-glycerol 3-phosphate (12-methyl-tridecanoyl, iso-C14)  (cytoplasm)
   Genes: WP_001279192.1 or HPPC18_RS03370
   MetaNetX MNXR28712

146. CTP:N-methylethanolamine-phosphate cytidylyltransferase (MEAPCT)
   N-methylethanolaminium phosphate(1-) + CTP + H+ <-> CDP-N-methylethanolamine + Diphosphate  (cytoplasm)
   Genes: HPPC18_RS02120

147. Phosphoethanolamine Cytidyltransferase (PETHCT), EC 2.7.7.14
   CTP + O-phosphonatoethanaminium(1-) + H+ -> CDP-ethanolamine(1-) + Diphosphate  (cytoplasm)
   Genes: HPPC18_RS06650
   Rhea 24595; KEGG R02038; MetaNetX MNXR102498

148. Alkyl Acylglycerol Phosphoethanolamine Transferase (AGLPET)
   1-alkyl 2-acylglycerol + CDP-ethanolamine(1-) + H+ -> 1-alkyl 2-acylglycerol 3-phosphoethanolamine + CMP + H2O  (cytoplasm)
   Genes: HPPC18_RS02340 or WP_014662343.1